Lipopolysaccharide biosynthesis in Dyadobacter fermentans (strain ATCC 700827 / DSM 18053 / NS114)
Subsystem of Path2Models BMID000000140787, a genome-scale metabolic model of Dyadobacter fermentans (strain ATCC 700827 / DSM 18053 / NS114). It holds 17 reactions and 25 genes.
The model assigns no subsystems; reactions are grouped by the KEGG pathway of their KEGG reaction, so a group may be only a fragment of its pathway. Arrows are two-way because the pipeline did not curate directions.

reaction | equation | compartment | EC | gene rule | PMID
D-glycero-beta-D-manno-heptose-7-phosphate aldose-ketose-isomerase | sedoheptulose 7-phosphate(2-) <=> D-glycero-beta-D-manno-heptose 7-phosphate | intracellular | 5.3.1.28 | Dfer_3872 | -
D-glycero-beta-D-manno-heptose 1,7-bisphosphate 7-phosphohydrolase | D-glycero-beta-D-manno-heptose 1,7-bisphosphate + H2O <=> D-glycero-beta-D-manno-heptose 1-phosphate + phosphate | intracellular | 3.1.3.82 | Dfer_3426 | -
R05146 | (KDO)2-(lauroyl)-lipid IVA + holo-[acyl-carrier protein] <=> a dodecanoyl-[acp] + (KDO)2-lipid IVA | intracellular | 2.3.1.- | Dfer_0861 or Dfer_2621 or Dfer_5158 or Dfer_5665 | -
CMP-3-deoxy-D-manno-oct-2-ulosonate:(KDO)-lipid IVA 3-deoxy-D-manno-oct-2-ulosonate transferase | H(+) + CMP + (KDO)2-lipid IVA <=> (KDO)-lipid IVA + CMP-3-deoxy-D-manno-octulosonate | intracellular | 2.4.99.13 | Dfer_3200 | -
CTP:3-deoxy-D-manno-octulosonate cytidylyltransferase | H(+) + diphosphate(3-) + CMP-3-deoxy-D-manno-octulosonate <=> CTP(3-) + 3-deoxy-D-manno-octulosonate | intracellular | 2.7.7.38 | Dfer_5048 or MetaCyc_GI24_5091_MONOMER | -
3-Deoxy-D-manno-octulosonate-8-phosphate 8-phosphohydrolase | phosphate + 3-deoxy-D-manno-octulosonate <=> 8-phosphonato-3-deoxy-D-manno-oct-2-ulosonate(3-) + H2O | intracellular | 3.1.3.45 | Dfer_3503 or MetaCyc_GI24_3523_MONOMER | -
phosphoenolpyruvate:D-arabinose-5-phosphate C-(1-carboxyvinyl)transferase (phosphate-hydrolysing, 2-carboxy-2-oxoethyl-forming) | D-arabinose 5-phosphate + H2O + phosphoenolpyruvate <=> 8-phosphonato-3-deoxy-D-manno-oct-2-ulosonate(3-) + phosphate | intracellular | 2.5.1.55, 4.1.2.16 | Dfer_3913 or MetaCyc_GI24_3943_MONOMER | -
CMP-3-deoxy-D-manno-oct-2-ulosonate:lipid IVA 3-deoxy-D-manno-oct-2-ulosonate transferase | H(+) + (KDO)-lipid IVA + CMP <=> lipid IVA(4-) + CMP-3-deoxy-D-manno-octulosonate | intracellular | 2.4.99.12 | Dfer_3200 | -
ATP:2,3,2',3'-tetrakis(3-hydroxytetradecanoyl)-D-glucosaminyl-beta-D-1,6-glucosaminyl-alpha-phosphate 4-O'-phosphotransferase | H(+) + lipid IVA(4-) + ADP <=> lipid A disaccharide + ATP | intracellular | 2.7.1.130 | Dfer_2371 or MetaCyc_GI24_2378_MONOMER | -
UDP-2,3-bis(3-hydroxytetradecanoyl)glucosamine:2,3-bis-(3-hydroxytetradecanoyl)-alpha-D-glucosaminyl-1-phosphate 2,3-bis(3-hydroxytetradecanoyl)-glucosaminyltransferase | H(+) + lipid A disaccharide + UDP <=> UDP-2,3-bis(3-hydroxytetradecanoyl)-D-glucosamine(2-) + lipid X(2-) | intracellular | 2.4.1.182 | Dfer_2572 or MetaCyc_GI24_2579_MONOMER | -
UDP-2,3-bis[(3R)-3-hydroxymyristoyl]-alpha-D-glucosamine 2,3-bis[(3R)-3-hydroxymyristoyl]-beta-D-glucosaminyl 1-phosphate phosphohydrolase | 2 H(+) + lipid X(2-) + UMP(2-) <=> UDP-2,3-bis(3-hydroxytetradecanoyl)-D-glucosamine(2-) + H2O | intracellular | 3.6.1.54 | Dfer_2991 or MetaCyc_GI24_2999_MONOMER | -
(3R)-3-hydroxymyristoyl-[acyl-carrier protein]:UDP-3-O-[(3R)-3-hydroxymyristoyl]-alpha-D-glucosamine N-acetyltransferase | UDP-2,3-bis(3-hydroxytetradecanoyl)-D-glucosamine(2-) + holo-[acyl-carrier protein] <=> (3R)-3-Hydroxytetradecanoyl-[acyl-carrier protein] + UDP-3-O-[(3R)-3-hydroxytetradecanoyl]-D-glucosamine(1-) | intracellular | 2.3.1.191 | Dfer_3016 | -
(R)-3-Hydroxytetradecanoly-[acyl-carrier-protein]:UDP-N-acetyl-glucosamine 3-O-(3-hydroxytetradecanoyl)transferase | UDP-3-O-[(3R)-3-hydroxytetradecanoyl]-N-acetyl-alpha-D-glucosamine + holo-[acyl-carrier protein] <=> (3R)-3-Hydroxytetradecanoyl-[acyl-carrier protein] + UDP-N-acetyl-alpha-D-glucosamine(2-) | intracellular | 2.3.1.129 | Dfer_3014 | -
UDP-3-O-[(3R)-3-hydroxymyristoyl]-N-acetylglucosamine amidohydrolase | H2O + UDP-3-O-[(3R)-3-hydroxytetradecanoyl]-N-acetyl-alpha-D-glucosamine <=> UDP-3-O-[(3R)-3-hydroxytetradecanoyl]-D-glucosamine(1-) + acetate | intracellular | 3.5.1.108 | Dfer_3015 or MetaCyc_GI24_3023_MONOMER | -
ADP-D-glycero-D-manno-heptose 6-epimerase | ADP-D-glycero-D-manno-heptose(2-) <=> ADP-L-glycero-beta-D-manno-heptose | intracellular | 5.1.3.20 | Dfer_2574 or MetaCyc_GI24_2581_MONOMER | -
D-glycero-alpha-D-manno-heptose 1,7-bisphosphate 7-phosphohydrolase | H2O + D-glycero-alpha-D-manno-heptose 1,7-bisphosphate <=> D-glycero-alpha-D-manno-heptose 1-phosphate + phosphate | intracellular | 3.1.3.83 | Dfer_3426 | -
D-glycero-alpha-D-manno-heptose 7-phosphate aldose-ketose-isomerase | sedoheptulose 7-phosphate(2-) <=> D-glycero-alpha-D-manno-heptose 7-phosphate | intracellular | 5.3.1.28 | Dfer_3872 | -